Taurine and hypotaurine metabolism in Enterococcus faecalis 62
Subsystem of 936153.3 (emmamglass/PATHGENN), a genome-scale metabolic model of Enterococcus faecalis 62. It holds 5 reactions and 7 genes.
The model file names no subsystems; reactions are grouped by the subsystem or pathway that their identifiers have in BiGG, VMH, KEGG or MetaCyc, so a group may be only a fragment of its pathway.
Identifiers like efn:DENG_01791 are KEGG genes, often of other species, which seem to stand in for this genome's matching genes.

1. Acetyl-Coa:Phosphate Acetyltransferase (rxn34298_c), EC 2.3.1.8
   Phosphate + Acetyl-CoA <-> Acetylphosphate + CoA  (cytosol)
   Genes: efn:DENG_01791 or rtg:NCTC13098_06494 or efa:EF0949

2. Acetate Kinase (Ec:2.7.2.1) (rxn34299_c), EC 2.7.2.15
   ATP + Acetate <-> ADP + Acetylphosphate  (cytosol)
   Genes: achr:C2U31_11105 or efl:EF62_2343

3. 3-Sulfino-L-alanine carboxy-lyase (rxn01784_c), EC 4.1.1.15, 4.1.1.29
   H+ + 3-Sulfinoalanine -> Hypotaurine + CO2  (cytosol)
   Genes: dalk:DSCA_19510

4. 3-Sulfo-L-Alanine Carboxy-Lyase (Taurine-Forming) (rxn01231_c), EC 4.1.1.-, 4.1.1.15, 4.1.1.29
   H+ + L-Cysteate -> CO2 + Taurine  (cytosol)
   Genes: dalk:DSCA_19510

5. (5-L-Glutamyl)-Peptide:Taurine 5-Glutamyltransferase (rxn06025_c), EC 2.3.2.2
   (5-L-Glutamyl)-peptide + Taurine <-> 5-Glutamyl-taurine + Peptide  (cytosol)
   Genes: hpaz:K756_11830